D-Amino acid metabolism - Bacillus sp. N1-1
KEGG pathway bacn00470
Organism: Bacillus sp. N1-1 (Prokaryotes > Bacteria > Bacilli > Bacillus)
Projected from a reference pathway through KEGG orthologs, so not all of it need apply to this organism.
Only part of this genome's gene assignments is listed here.
Class: Metabolism > Metabolism of other amino acids

Reactions
D-Ornithine <=> 5-Amino-2-oxopentanoic acid. D-Ornithine + 2-Oxo acid <=> 5-Amino-2-oxopentanoic acid + D-Amino acid (R02459, EC 2.6.1.21). Catalysed by D-alanine transaminase: dat (GNK04_10915).
D-Arginine <=> 5-Guanidino-2-oxopentanoate. D-Arginine + 2-Oxo acid <=> 5-Guanidino-2-oxopentanoate + D-Amino acid (R02924, EC 2.6.1.21). Catalysed by D-alanine transaminase: dat.
L-Alanine <=> D-Alanine (R00401, EC 5.1.1.1). Catalysed by alanine racemase: alr (GNK04_01350).
D-Alanine <=> Pyruvate. D-Alanine + 2-Oxoglutarate <=> Pyruvate + D-Glutamate (R01148, EC 2.6.1.21). Catalysed by D-alanine transaminase: dat.
D-Alanine <=> Pyruvate. D-Amino acid + Pyruvate <=> 2-Oxo acid + D-Alanine (R01344, EC 2.6.1.21). Catalysed by D-alanine transaminase: dat.
D-Glutamine => D-Glutamate. D-Glutamine + H2O <=> D-Glutamate + Ammonia (R01579, EC 3.5.1.2). Catalysed by glutaminase: glsA (GNK04_09605); phosphoribosylformylglycinamidine synthase subunit PurQ / glutaminase: purQ (GNK04_01775).
L-Glutamate <=> D-Glutamate (R00260, EC 5.1.1.3). Catalysed by glutamate racemase: racE (GNK04_15865).
D-Phenylalanine <=> Phenylpyruvate. D-Phenylalanine + 2-Oxoglutarate <=> Phenylpyruvate + D-Glutamate (R01582, EC 2.6.1.21). Catalysed by D-alanine transaminase: dat.
meso-2,6-Diaminoheptanedioate => L-Lysine. meso-2,6-Diaminoheptanedioate <=> L-Lysine + CO2 (R00451, EC 4.1.1.20). Catalysed by diaminopimelate decarboxylase: lysA (GNK04_13595).
D-Lysine => 6-Amino-2-oxohexanoate. D-Lysine + 2-Oxo acid <=> 6-Amino-2-oxohexanoate + D-Amino acid (R02851, EC 2.6.1.21). Catalysed by D-alanine transaminase: dat.
